De Novo Triacylglycerol Biosynthesis TG(20:0/21:0/i-20:0) (SMP0105538, PW106579)

Organism: Rattus norvegicus
Category: Metabolic

Summary
A triglyceride (TG, triacylglycerol, TAG, or triacylglyceride) is an ester derived from glycerol and three fatty acids. Triglycerides are the main constituents of body fat in humans and other animals, as well as vegetable fat. They are also present in the blood to enable the bidirectional transference of adipose fat and blood glucose from the liver, and are a major component of human skin oils (Wikipedia). De novo biosynthesis of triglycerides is also known as the phosphatidic acid pathway, and it is mainly associated with the liver and adipose tissue. All membrane-localized enzymes are coloured dark green in the image. First, dihydroxyacetone phosphate (or glycerone phosphate) from glycolysis is used by the cytosolic enzyme glycerol-3-phosphate dehydrogenase [NAD(+)] to synthesize sn-glycerol 3-phosphate. Second, the mitochondrial outer membrane enzyme glycerol-3-phosphate acyltransferase esterifies an acyl-group to the sn-1 position of sn-glycerol 3-phosphate to form 1-acyl-sn-glycerol 3-phosphate (lysophosphatidic acid or LPA). The next three steps are localized to the endoplasmic reticulum membrane. The enzyme 1-acyl-sn-glycerol-3-phosphate acyltransferase converts LPA into phosphatidic acid (1,2-diacyl-sn-glycerol 3-phosphate) by esterifying an acyl-group to the sn-2 position of the glycerol backbone. Next, magnesium-dependent phosphatidate phosphatase catalyzes the conversion of phosphatidic acid into diacylglycerol. Last, the enzyme diacylglycerol O-acyltransferase synthesizes triacylglycerol from diacylglycerol and a fatty acyl-CoA.

Steps
1. NADH + Dihydroxyacetone phosphate + Hydrogen Ion => NAD + Glycerol 3-phosphate; catalysed by Glycerol-3-phosphate dehydrogenase [NAD(+)], cytoplasmic (Gpd1l)
2. Eicosanoyl-CoA + Glycerol 3-phosphate => Coenzyme A + LPA(20:0/0:0); catalysed by Glycerol-3-phosphate acyltransferase 2, mitochondrial (Gpat2)
3. Transport: LPA(20:0/0:0) [Mitochondrial Outer Membrane] => LPA(20:0/0:0) [Endoplasmic Reticulum Membrane]
4. LPA(20:0/0:0) + Heneicosanoyl-CoA => Coenzyme A + PA(20:0/21:0); catalysed by 1-acylglycerol-3-phosphate O-acyltransferase 1
5. Water + PA(20:0/21:0) => DG(20:0/21:0/0:0) + Phosphate; catalysed by Lipin 2
6. Isoeicosanoyl-CoA + DG(20:0/21:0/0:0) => Coenzyme A + TG(20:0/21:0/i-20:0); catalysed by Diacylglycerol O-acyltransferase (Dgat1)

Linked pathways
Glycolysis via Dihydroxyacetone phosphate

Proteins
Glycerol-3-phosphate dehydrogenase [NAD(+)] (Gpd1l, D3ZAP9); Glycerol-3-phosphate acyltransferase 2, mitochondrial (Gpat2, D3ZI76); 1-acylglycerol-3-phosphate O-acyltransferase 1; Lipin 2; Diacylglycerol O-acyltransferase 1 (Dgat1, Q9ERM3)

Metabolites
Coenzyme A; DG(20:0/21:0/0:0); Dihydroxyacetone phosphate; Eicosanoyl-CoA; Glycerol 3-phosphate; Heneicosanoyl-CoA; Hydrogen Ion; Isoeicosanoyl-CoA; LPA(20:0/0:0); NAD; NADH; PA(20:0/21:0); Phosphate; TG(20:0/21:0/i-20:0); Water